Purine metabolism in Haliscomenobacter hydrossis (strain ATCC 27775 / DSM 1100 / LMG 10767 / O)
Subsystem of Path2Models BMID000000141125, a genome-scale metabolic model of Haliscomenobacter hydrossis (strain ATCC 27775 / DSM 1100 / LMG 10767 / O). It holds 86 reactions and 133 genes.
The model assigns no subsystems; reactions are grouped by the KEGG pathway of their KEGG reaction, so a group may be only a fragment of its pathway. Arrows are two-way because the pipeline did not curate directions.

1. ATP:pyruvate 2-O-phosphotransferase, EC 2.7.1.40
   pyruvate + ATP ⇌ H(+) + ADP + phosphoenolpyruvate  (intracellular)
   Genes: Halhy_3007 or Halhy_5818 or Halhy_0350 or MetaCyc_GI21_3032_MONOMER or MetaCyc_GI21_5867_MONOMER

2. GTP:pyruvate 2-O-phosphotransferase, EC 2.7.1.40
   H(+) + pyruvate + GTP ⇌ H(+) + GDP(2-) + phosphoenolpyruvate  (intracellular)
   Genes: Halhy_3007 or Halhy_5818 or Halhy_0350

3. 2'-Deoxyguanosine 5'-diphosphate:oxidized-thioredoxin 2'-oxidoreductase, EC 1.17.4.1
   thioredoxin + GDP(2-) ⇌ thioredoxin disulfide + H2O + dGDP  (intracellular)
   Genes: Halhy_2334

4. ATP:dGMP phosphotransferase, EC 2.7.4.12, 2.7.4.8
   dGDP + ADP ⇌ ATP + dGMP(2-)  (intracellular)
   Genes: Halhy_2597

5. 2'-Deoxyguanosine 5'-monophosphate phosphohydrolase, EC 3.1.3.2, 3.1.3.31, 3.1.3.5, 3.1.3.6, 3.6.1.11
   H2O + dGMP(2-) ⇌ 2'-deoxyguanosine + phosphate  (intracellular)
   Genes: Halhy_5066 or Halhy_6128

6. Deoxyguanosine:orthophosphate ribosyltransferase, EC 2.4.2.1, 2.4.2.4
   guanine + 2-deoxy-alpha-D-ribose 1-phosphate(2-) ⇌ 2'-deoxyguanosine + phosphate  (intracellular)
   Genes: Halhy_2496

7. dGTP triphosphohydrolase, EC 3.1.5.1
   H2O + dGTP(3-) ⇌ H(+) + triphosphate(4-) + 2'-deoxyguanosine  (intracellular)
   Genes: Halhy_6757 or MetaCyc_GI21_6818_MONOMER

8. ATP:deoxyguanosine 5'-phosphotransferase, EC 2.7.1.113, 2.7.1.74
   H(+) + dGMP(2-) + ADP ⇌ ATP + 2'-deoxyguanosine  (intracellular)
   Genes: Halhy_5066 or Halhy_6128

9. 2'-Deoxyguanosine 5'-triphosphate diphosphohydrolase, EC 3.5.4.25, 3.6.1.-, 3.6.1.19, 3.6.1.23, 3.6.1.55, 3.6.1.56
   H2O + dGTP(3-) ⇌ H(+) + diphosphate(3-) + dGMP(2-)  (intracellular)
   Genes: Halhy_0054 or Halhy_4261

10. 5-phosphoribosylamine:diphosphate phospho-alpha-D-ribosyltransferase (glutamate-amidating), EC 2.4.2.14
   H2O + L-glutamine zwitterion + 5-phosphoribosyl diphosphate ⇌ diphosphate(3-) + 5-phosphonato-D-ribosylaminium(1-) + L-glutamate  (intracellular)
   Genes: Halhy_2662 or MetaCyc_GI21_2684_MONOMER

11. Xanthosine-5'-phosphate:L-glutamine amido-ligase (AMP-forming), EC 6.3.4.1, 6.3.5.2
   H2O + 5'-xanthylate(2-) + ATP + L-glutamine zwitterion ⇌ 2 H(+) + diphosphate(3-) + GMP(3-) + AMP + L-glutamate  (intracellular)
   Genes: Halhy_0188 or MetaCyc_GI21_5834_MONOMER or MetaCyc_GI21_191_MONOMER

12. 5'-Phosphoribosylformylglycinamide:L-glutamine amido-ligase (ADP-forming), EC 6.3.5.3
   H2O + ATP + L-glutamine zwitterion + N(2)-formyl-N(1)-(5-phospho-D-ribosyl)glycinamide(2-) ⇌ H(+) + 2-(Formamido)-N1-(5-prime-phosphoribosyl)acetamidine + ADP + L-glutamate + phosphate  (intracellular)
   Genes: Halhy_2946 or Halhy_4319 or Halhy_5196 or MetaCyc_GI21_2971_MONOMER or MetaCyc_GI21_4356_MONOMER or MetaCyc_GI21_5245_MONOMER

13. 2-(Formamido)-N1-(5-phosphoribosyl)acetamidine cyclo-ligase (ADP-forming), EC 6.3.3.1
   H(+) + ATP + 2-(Formamido)-N1-(5-prime-phosphoribosyl)acetamidine ⇌ H(+) + 5-amino-1-(5-phosphonato-D-ribosyl)imidazol-3-ium + ADP + phosphate  (intracellular)
   Genes: Halhy_1083 or MetaCyc_GI21_2005_MONOMER

14. 5-amino-1-(5-phospho-D-ribosyl)imidazole:carbon-dioxide ligase (ADP-forming), EC 6.3.4.18
   2 H(+) + 5-carboxylatoamino-1-(5-O-phosphonato-D-ribosyl)imidazole(3-) + ADP + phosphate ⇌ ATP + 5-amino-1-(5-phosphonato-D-ribosyl)imidazol-3-ium + bicarbonate  (intracellular)
   Genes: Halhy_6070 or MetaCyc_GI21_6124_MONOMER

15. 1-(5-phospho-D-ribosyl)-5-amino-4-imidazolecarboxylate carboxy-lyase, EC 4.1.1.21
   2 H(+) + 5-amino-1-(5-phosphonato-D-ribosyl)imidazole-4-carboxylate ⇌ CO(2) + 5-amino-1-(5-phosphonato-D-ribosyl)imidazol-3-ium  (intracellular)
   Genes: MetaCyc_GI21_1111_MONOMER or MetaCyc_GI21_6124_MONOMER

16. Xanthosine-5'-phosphate:ammonia ligase (AMP-forming), EC 6.3.4.1, 6.3.5.2
   2 H(+) + diphosphate(3-) + GMP(3-) + AMP ⇌ NH4(+) + 5'-xanthylate(2-) + ATP  (intracellular)
   Genes: Halhy_0188 or MetaCyc_GI21_5834_MONOMER

17. Deoxyadenosine aminohydrolase, EC 3.5.4.17, 3.5.4.4
   H(+) + H2O + 2'-deoxyadenosine ⇌ NH4(+) + 2'-deoxyinosine  (intracellular)
   Genes: Halhy_5770 or Halhy_6274 or MetaCyc_GI21_6333_MONOMER or MetaCyc_GI21_5819_MONOMER

18. Deoxyinosine:orthophosphate ribosyltransferase, EC 2.4.2.1, 2.4.2.4
   hypoxanthine + 2-deoxy-alpha-D-ribose 1-phosphate(2-) ⇌ phosphate + 2'-deoxyinosine  (intracellular)
   Genes: Halhy_2496

19. Adenosine aminohydrolase, EC 3.5.4.4
   H(+) + H2O + adenosine ⇌ NH4(+) + inosine  (intracellular)
   Genes: Halhy_5770 or Halhy_6274 or MetaCyc_GI21_6333_MONOMER or MetaCyc_GI21_5819_MONOMER

20. Inosine 5'-monophosphate phosphohydrolase, EC 3.1.3.1, 3.1.3.31, 3.1.3.5
   inosine + phosphate ⇌ IMP(2-) + H2O  (intracellular)
   Genes: Halhy_5066 or Halhy_6128 or MetaCyc_GI21_1616_MONOMER or MetaCyc_GI21_3530_MONOMER

21. IMP:L-aspartate ligase (GDP-forming), EC 6.3.4.4
   H(+) + IMP(2-) + L-aspartate(1-) + GTP ⇌ 2 H(+) + GDP(2-) + N(6)-(1,2-dicarboxylatoethyl)-AMP(4-) + phosphate  (intracellular)
   Genes: Halhy_2808 or Halhy_3366 or MetaCyc_GI21_3397_MONOMER or MetaCyc_GI21_2831_MONOMER

22. N6-(1,2-dicarboxyethyl)AMP AMP-lyase (fumarate-forming), EC 4.3.2.2
   AMP + fumarate(2-) ⇌ N(6)-(1,2-dicarboxylatoethyl)-AMP(4-)  (intracellular)
   Genes: Halhy_5391 or MetaCyc_GI21_5440_MONOMER

23. ATP:GMP phosphotransferase, EC 2.7.4.8
   H(+) + GMP(3-) + ATP ⇌ GDP(2-) + ADP  (intracellular)
   Genes: Halhy_2597 or MetaCyc_GI21_2619_MONOMER

24. polyribonucleotide:phosphate guanylyltransferase, EC 2.7.7.8
   A 3'-phosphopolynucleotide + phosphate ⇌ GDP(2-) + A 3'-phosphopolynucleotide  (intracellular)
   Genes: Halhy_5546

25. polyribonucleotide:phosphate adenylyltransferase, EC 2.7.7.8
   A 3'-phosphopolynucleotide + phosphate ⇌ A 3'-phosphopolynucleotide + ADP  (intracellular)
   Genes: Halhy_5546

26. ATP:polynucleotide adenylyltransferase, EC 2.7.7.19, 2.7.7.48, 2.7.7.6
   ATP + A 3'-phosphopolynucleotide ⇌ diphosphate(3-) + A 3'-phosphopolynucleotide  (intracellular)
   Genes: Halhy_4574 or Halhy_4575 or Halhy_4768

27. GTP:RNA guanylyltransferase (DNA-directed), EC 2.7.7.48, 2.7.7.6
   A 3'-phosphopolynucleotide + GTP ⇌ diphosphate(3-) + A 3'-phosphopolynucleotide  (intracellular)
   Genes: Halhy_4574 or Halhy_4575 or Halhy_4768

28. ATP diphosphate-lyase (cyclizing; 3',5'-cyclic-AMP-forming), EC 4.6.1.1
   ATP ⇌ diphosphate(3-) + 3',5'-cyclic AMP(1-)  (intracellular)
   Genes: Halhy_0664 or Halhy_1414 or MetaCyc_GI21_417_MONOMER or MetaCyc_GI21_1426_MONOMER or MetaCyc_GI21_2150_MONOMER or MetaCyc_GI21_4411_MONOMER

29. Deoxyadenosine 5'-triphosphate:DNA deoxynucleotidyltransferase (DNA-directed), EC 2.7.7.7
   diphosphate(3-) + DNA ⇌ dATP + DNA  (intracellular)
   Genes: Halhy_0174 or Halhy_0296 or Halhy_1461 or Halhy_3156 or Halhy_3176 or Halhy_3376 or Halhy_3596 or Halhy_5346 or Halhy_6118

30. ATP:dADP phosphotransferase, EC 2.7.4.6
   ATP + dADP ⇌ dATP + ADP  (intracellular)
   Genes: Halhy_0350 or Halhy_3007 or Halhy_5818 or MetaCyc_GI21_356_MONOMER

31. dATP:pyruvate 2-O-phosphotransferase, EC 2.7.1.40
   pyruvate + dATP ⇌ H(+) + dADP + phosphoenolpyruvate  (intracellular)
   Genes: Halhy_3007 or Halhy_5818 or Halhy_0350

32. 2'-Deoxyadenosine 5'-diphosphate:oxidized-thioredoxin 2'-oxidoreductase, EC 1.17.4.1
   thioredoxin + ADP ⇌ thioredoxin disulfide + H2O + dADP  (intracellular)
   Genes: Halhy_2334 or MetaCyc_GI21_2353_MONOMER

33. ATP:dAMP phosphotransferase, EC 2.7.4.11, 2.7.4.3
   dADP + ADP ⇌ ATP + dAMP  (intracellular)
   Genes: Halhy_2959

34. 2'-Deoxyadenosine 5'-monophosphate phosphohydrolase, EC 3.1.3.5
   H2O + dAMP ⇌ 2'-deoxyadenosine + phosphate  (intracellular)
   Genes: Halhy_5066 or Halhy_6128

35. Deoxyadenosine:orthophosphate ribosyltransferase, EC 2.4.2.1, 2.4.2.4
   adenine + 2-deoxy-alpha-D-ribose 1-phosphate(2-) ⇌ 2'-deoxyadenosine + phosphate  (intracellular)
   Genes: Halhy_2496

36. ATP:deoxyadenosine 5'-phosphotransferase, EC 2.7.1.74, 2.7.1.76
   H(+) + dAMP + ADP ⇌ ATP + 2'-deoxyadenosine  (intracellular)
   Genes: Halhy_5066 or Halhy_6128 or MetaCyc_GI21_6118_MONOMER

37. dGTP:pyruvate 2-O-phosphotransferase, EC 2.7.1.40
   pyruvate + dGTP(3-) ⇌ H(+) + dGDP + phosphoenolpyruvate  (intracellular)
   Genes: Halhy_3007 or Halhy_5818 or Halhy_0350

38. ATP:dGDP phosphotransferase, EC 2.7.4.6
   H(+) + ATP + dGDP ⇌ dGTP(3-) + ADP  (intracellular)
   Genes: Halhy_0350 or Halhy_3007 or Halhy_5818 or MetaCyc_GI21_356_MONOMER

39. Deoxyguanosine 5'-triphosphate:DNA deoxynucleotidyltransferase (DNA-directed), EC 2.7.7.7
   diphosphate(3-) + DNA ⇌ dGTP(3-) + DNA  (intracellular)
   Genes: Halhy_0174 or Halhy_0296 or Halhy_1461 or Halhy_3156 or Halhy_3176 or Halhy_3376 or Halhy_3596 or Halhy_5346 or Halhy_6118

40. IMP:diphosphate phospho-D-ribosyltransferase, EC 2.4.2.8
   hypoxanthine + 5-phosphoribosyl diphosphate ⇌ diphosphate(3-) + IMP(2-)  (intracellular)
   Genes: Halhy_3217 or MetaCyc_GI21_3248_MONOMER

41. IMP:NAD+ oxidoreductase, EC 1.1.1.205
   H(+) + NADH(2-) + 5'-xanthylate(2-) ⇌ IMP(2-) + H2O + NAD(+)  (intracellular)
   Genes: Halhy_1322 or MetaCyc_GI21_1334_MONOMER

42. Inosine 5'-triphosphate pyrophosphohydrolase, EC 3.6.1.-, 3.6.1.19, 3.6.1.8
   H2O + ITP(3-) ⇌ H(+) + diphosphate(3-) + IMP(2-)  (intracellular)
   Genes: Halhy_0054 or Halhy_4261

43. IMP 1,2-hydrolase (decyclizing), EC 2.1.2.3, 3.5.4.10
   IMP(2-) + H2O ⇌ 5-formamido-1-(5-phospho-D-ribosyl)imidazole-4-carboxamide(2-)  (intracellular)
   Genes: Halhy_4283 or MetaCyc_GI21_4320_MONOMER

44. 10-Formyltetrahydrofolate:5'-phosphoribosyl-5-amino-4-imidazolecarboxamide formyltransferase, EC 2.1.2.3
   10-formyltetrahydrofolate(2-) + 5-amino-1-(5-phospho-D-ribosyl)imidazole-4-carboxamide(2-) ⇌ 5-formamido-1-(5-phospho-D-ribosyl)imidazole-4-carboxamide(2-) + (6S)-5,6,7,8-tetrahydrofolate  (intracellular)
   Genes: Halhy_4283 or Halhy_0235 or Halhy_3500 or MetaCyc_GI21_4320_MONOMER

45. 5-formaminoimidazole-4-carboxamide-1-beta-D-ribofuranosyl 5'-monophosphate synthetase, EC 6.3.4.-
   ATP + 5-amino-1-(5-phospho-D-ribosyl)imidazole-4-carboxamide(2-) + formate ⇌ 5-formamido-1-(5-phospho-D-ribosyl)imidazole-4-carboxamide(2-) + ADP + phosphate  (intracellular)
   Genes: Halhy_4283

46. 10-Formyltetrahydrofolate:5'-phosphoribosylglycinamide formyltransferase, EC 2.1.2.2
   H(+) + N(2)-formyl-N(1)-(5-phospho-D-ribosyl)glycinamide(2-) + (6S)-5,6,7,8-tetrahydrofolate ⇌ 10-formyltetrahydrofolate(2-) + N(1)-(5-phospho-D-ribosyl)glycinamide(1-)  (intracellular)
   Genes: Halhy_3500 or Halhy_0235 or Halhy_4283 or MetaCyc_GI21_3532_MONOMER

47. 5-Phospho-D-ribosylamine:glycine ligase (ADP-forming), EC 6.3.4.13
   H(+) + N(1)-(5-phospho-D-ribosyl)glycinamide(1-) + ADP + phosphate ⇌ glycine + ATP + 5-phosphonato-D-ribosylaminium(1-)  (intracellular)
   Genes: Halhy_1988 or MetaCyc_GI21_2005_MONOMER

48. 5'-Inosinate phosphoribohydrolase, EC 3.2.2.12
   hypoxanthine + D-ribose 5-phosphate ⇌ IMP(2-) + H2O  (intracellular)
   Genes: Halhy_3217

49. AMP aminohydrolase, EC 3.5.4.17, 3.5.4.6
   H(+) + AMP + H2O ⇌ IMP(2-) + NH4(+)  (intracellular)
   Genes: MetaCyc_GI21_6333_MONOMER

50. Adenine aminohydrolase, EC 3.5.4.2
   H(+) + adenine + H2O ⇌ NH4(+) + hypoxanthine  (intracellular)
   Genes: Halhy_3185 or MetaCyc_GI21_3216_MONOMER

51. inosine:phosphate alpha-D-ribosyltransferase, EC 2.4.2.1, 2.4.2.15, 2.4.2.44
   hypoxanthine + alpha-D-ribose 1-phosphate(2-) ⇌ inosine + phosphate  (intracellular)
   Genes: Halhy_2496

52. hypoxanthine:NAD+ oxidoreductase, EC 1.1.1.204, 1.17.1.4
   H2O + hypoxanthine + NAD(+) ⇌ H(+) + NADH(2-) + 9H-xanthine  (intracellular)
   Genes: MetaCyc_GI21_2848_MONOMER

53. Xanthosine:orthophosphate ribosyltransferase, EC 2.4.2.-, 2.4.2.1
   9H-xanthine + alpha-D-ribose 1-phosphate(2-) ⇌ xanthosine + phosphate  (intracellular)
   Genes: Halhy_2496 or MetaCyc_GI21_2516_MONOMER

54. Xanthosine 5'-phosphate phosphohydrolase, EC 3.1.3.5
   H2O + 5'-xanthylate(2-) ⇌ xanthosine + phosphate  (intracellular)
   Genes: Halhy_5066 or Halhy_6128 or MetaCyc_GI21_1616_MONOMER or MetaCyc_GI21_3530_MONOMER

55. XMP:pyrophosphate phosphoribosyltransferase, EC 2.4.2.22, 2.4.2.8
   9H-xanthine + 5-phosphoribosyl diphosphate ⇌ diphosphate(3-) + 5'-xanthylate(2-)  (intracellular)
   Genes: Halhy_3217

56. GMP:diphosphate 5-phospho-alpha-D-ribosyltransferase, EC 2.4.2.22, 2.4.2.7, 2.4.2.8
   guanine + 5-phosphoribosyl diphosphate ⇌ diphosphate(3-) + GMP(3-)  (intracellular)
   Genes: Halhy_3217 or MetaCyc_GI21_3248_MONOMER

57. Guanosine 5'-monophosphate phosphohydrolase, EC 3.1.3.1, 3.1.3.2, 3.1.3.25, 3.1.3.31, 3.1.3.5, 3.1.3.6, 3.6.1.11
   guanosine + phosphate ⇌ GMP(3-) + H2O  (intracellular)
   Genes: Halhy_5066 or Halhy_6128 or MetaCyc_GI21_1616_MONOMER or MetaCyc_GI21_3530_MONOMER

58. GTP diphosphohydrolase (diphosphate-forming), EC 3.5.4.25, 3.6.1.19, 3.6.1.55, 3.6.1.8, 3.6.1.9
   H2O + GTP ⇌ H(+) + diphosphate(3-) + GMP(3-)  (intracellular)
   Genes: Halhy_0054 or Halhy_4261

59. P1,P4-bis(5'-guanosyl)-tetraphosphate guanylylhydrolase, EC 3.6.1.17
   2 H(+) + GMP(3-) + GTP ⇌ P(1),P(4)-bis(5'-guanosyl) tetraphosphate(4-) + H2O  (intracellular)
   Genes: MetaCyc_GI21_3200_MONOMER

60. ATP:sulfate adenylyltransferase, EC 2.7.7.4
   H(+) + ATP + sulfate ⇌ diphosphate(3-) + adenosine 5'-phosphosulfate  (intracellular)
   Genes: Halhy_2966 or Halhy_2967 or MetaCyc_GI21_2991_MONOMER or MetaCyc_GI21_2992_MONOMER

61. ATP:adenylylsulfate 3'-phosphotransferase, EC 2.7.1.25
   H(+) + 3'-phosphoadenosine-5'-phosphosulfate + ADP ⇌ adenosine 5'-phosphosulfate + ATP  (intracellular)
   Genes: Halhy_2968 or Halhy_3456 or MetaCyc_GI21_2993_MONOMER

62. XTP pyrophosphohydrolase, EC 3.6.1.-, 3.6.1.19
   H(+) + diphosphate(3-) + 5'-xanthylate(2-) ⇌ XTP(3-) + H2O  (intracellular)
   Genes: Halhy_0054 or Halhy_4261

63. 2'-Deoxyinosine-5'-triphosphate pyrophosphohydrolase, EC 3.6.1.-, 3.6.1.19
   dITP + H2O ⇌ H(+) + diphosphate(3-) + dIMP  (intracellular)
   Genes: Halhy_0054 or Halhy_4261

64. GTP diphosphate-lyase (cyclizing; 3',5'-cyclic-GMP-forming), EC 4.6.1.1, 4.6.1.2
   diphosphate(3-) + 3',5'-cyclic GMP(1-) ⇌ GTP  (intracellular)
   Genes: Halhy_0664 or Halhy_1414 or MetaCyc_GI21_417_MONOMER or MetaCyc_GI21_673_MONOMER or MetaCyc_GI21_2069_MONOMER or MetaCyc_GI21_2998_MONOMER or MetaCyc_GI21_3050_MONOMER or MetaCyc_GI21_3145_MONOMER or MetaCyc_GI21_5664_MONOMER or MetaCyc_GI21_6451_MONOMER

65. AMP:diphosphate phospho-D-ribosyltransferase, EC 2.4.2.7, 2.4.2.8
   adenine + 5-phosphoribosyl diphosphate ⇌ diphosphate(3-) + AMP  (intracellular)

66. Guanine aminohydrolase, EC 3.5.4.3
   H(+) + H2O + guanine ⇌ NH4(+) + 9H-xanthine  (intracellular)

67. ATP:GDP phosphotransferase, EC 2.7.4.6, 2.7.4.8
   H(+) + GTP + ADP ⇌ ATP + GDP(2-)  (intracellular)
   Genes: Halhy_0350 or Halhy_3007 or Halhy_5818 or MetaCyc_GI21_356_MONOMER

68. GTP phosphohydrolase, EC 3.6.1.15, 3.6.1.3, 3.6.1.5, 3.6.5.-, 3.6.5.1, 3.6.5.2, 3.6.5.3, 3.6.5.4, 3.6.5.5, 3.6.5.6, 3.6.5.n1
   H(+) + H2O + GTP ⇌ H(+) + GDP(2-) + phosphate  (intracellular)

69. ATP:D-ribose-5-phosphate diphosphotransferase, EC 2.7.6.1
   H(+) + AMP + 5-phosphoribosyl diphosphate ⇌ ATP + D-ribose 5-phosphate  (intracellular)
   Genes: Halhy_4165 or MetaCyc_GI21_2452_MONOMER or MetaCyc_GI21_4202_MONOMER

70. 1-(5'-Phosphoribosyl)-5-amino-4-(N-succinocarboxamide)-imidazole AMP-lyase, EC 4.3.2.2
   (2S)-2-[5-amino-1-(5-O-phosphonato-beta-D-ribosyl)imidazole-4-carboxamido]succinate ⇌ 5-amino-1-(5-phospho-D-ribosyl)imidazole-4-carboxamide(2-) + fumarate(2-)  (intracellular)
   Genes: Halhy_5391 or MetaCyc_GI21_5440_MONOMER

71. 1-(5-Phosphoribosyl)-5-amino-4-carboxyimidazole:L-aspartate ligase (ADP-forming), EC 6.3.2.6
   H(+) + (2S)-2-[5-amino-1-(5-O-phosphonato-beta-D-ribosyl)imidazole-4-carboxamido]succinate + ADP + phosphate ⇌ ATP + L-aspartate(1-) + 5-amino-1-(5-phosphonato-D-ribosyl)imidazole-4-carboxylate  (intracellular)
   Genes: Halhy_6242 or MetaCyc_GI21_6301_MONOMER

72. 5-carboxyamino-1-(5-phospho-D-ribosyl)imidazole carboxymutase, EC 5.4.99.18
   5-amino-1-(5-phosphonato-D-ribosyl)imidazole-4-carboxylate ⇌ 5-carboxylatoamino-1-(5-O-phosphonato-D-ribosyl)imidazole(3-)  (intracellular)
   Genes: Halhy_1099 or MetaCyc_GI21_1111_MONOMER

73. ATP:ADP phosphatransferase, EC 2.4.2.12, 2.7.4.6, 3.6.4.10
   ATP + ADP ⇌ ATP + ADP  (intracellular)
   Genes: Halhy_0350 or Halhy_3007 or Halhy_5818

74. ATP:AMP phosphotransferase, EC 2.7.4.3
   AMP + ATP ⇌ 2 ADP  (intracellular)
   Genes: Halhy_2959 or MetaCyc_GI21_2984_MONOMER

75. ATP:IDP phosphotransferase, EC 2.7.4.6
   H(+) + ATP + IDP ⇌ ITP(3-) + ADP  (intracellular)
   Genes: Halhy_0350

76. guanosine 3'-diphosphate 5'-triphosphate 5'-phosphohydrolase, EC 3.6.1.11, 3.6.1.40
   2 H(+) + guanosine 3',5'-bis(diphosphate) + phosphate ⇌ H(+) + guanosine 3'-diphosphate 5'-triphosphate + H2O  (intracellular)
   Genes: Halhy_3855

77. ATP:dIDP phosphotransferase, EC 2.7.4.6
   dIDP + ATP ⇌ dITP + ADP  (intracellular)
   Genes: Halhy_0350

78. ATP:adenosine 5'-phosphotransferase, EC 2.7.1.20, 2.7.1.74
   H(+) + AMP + ADP ⇌ adenosine + ATP  (intracellular)
   Genes: Halhy_5066 or Halhy_6128

79. Adenosine 5'-monophosphate phosphohydrolase, EC 3.1.3.1, 3.1.3.2, 3.1.3.31, 3.1.3.5, 3.1.3.6, 3.6.1.11, 3.6.1.5, 3.6.1.9
   adenosine + phosphate ⇌ AMP + H2O  (intracellular)
   Genes: Halhy_5066 or Halhy_6128 or MetaCyc_GI21_1616_MONOMER or MetaCyc_GI21_3530_MONOMER

80. Adenosine:phosphate alpha-D-ribosyltransferase, EC 2.4.2.1, 2.4.2.28
   adenosine + phosphate ⇌ adenine + alpha-D-ribose 1-phosphate(2-)  (intracellular)
   Genes: Halhy_2496

81. Adenosine ribohydrolase, EC 3.2.2.1, 3.2.2.7, 3.2.2.8
   H2O + adenosine ⇌ adenine + beta-D-ribose  (intracellular)
   Genes: Halhy_2496

82. guanosine:phosphate alpha-D-ribosyltransferase, EC 2.4.2.1, 2.4.2.15
   guanine + alpha-D-ribose 1-phosphate(2-) ⇌ guanosine + phosphate  (intracellular)
   Genes: Halhy_2496 or MetaCyc_GI21_2516_MONOMER

83. ATP phosphohydrolase, EC 3.6.3.6
   H2O + ATP ⇌ H(+) + ADP + phosphate  (intracellular)
   Genes: MetaCyc_GI21_6747_MONOMER or MetaCyc_GI21_6628_MONOMER or MetaCyc_GI21_536_MONOMER or MetaCyc_GI21_757_MONOMER or MetaCyc_GI21_1230_MONOMER or MetaCyc_GI21_1434_MONOMER or MetaCyc_GI21_1576_MONOMER or MetaCyc_GI21_1599_MONOMER or MetaCyc_GI21_1866_MONOMER or MetaCyc_GI21_1962_MONOMER or MetaCyc_GI21_2041_MONOMER or MetaCyc_GI21_2160_MONOMER or MetaCyc_GI21_2450_MONOMER or MetaCyc_GI21_2497_MONOMER or MetaCyc_GI21_2715_MONOMER or MetaCyc_GI21_2781_MONOMER or MetaCyc_GI21_3571_MONOMER or MetaCyc_GI21_3638_MONOMER or MetaCyc_GI21_3646_MONOMER or MetaCyc_GI21_3681_MONOMER or MetaCyc_GI21_4335_MONOMER or MetaCyc_GI21_4469_MONOMER or MetaCyc_GI21_5064_MONOMER or MetaCyc_GI21_5337_MONOMER or MetaCyc_GI21_6033_MONOMER or MetaCyc_GI21_55_MONOMER or MetaCyc_GI21_3614_MONOMER or MetaCyc_GI21_6226_MONOMER

84. Allantoin amidohydrolase, EC 3.5.2.5
   H2O + Allantoin ⇌ H(+) + allantoate  (intracellular)
   Genes: MetaCyc_GI21_6125_MONOMER

85. Allantoate amidinohydrolase, EC 3.5.3.4
   H2O + allantoate ⇌ urea + (-)-ureidoglycolate  (intracellular)

86. (S)-ureidoglycolate urea-lyase (glyoxylate-forming), EC 4.3.2.3
   urea + glyoxylate ⇌ (-)-ureidoglycolate  (intracellular)
   Genes: MetaCyc_GI21_1421_MONOMER